Path2Models BMID000000142655: Nitrogen metabolism
Organism: Bacillus amyloliquefaciens subsp. plantarum YAU B9601-Y2
17 reactions and 25 genes.
The model assigns no subsystems; reactions are grouped by the KEGG pathway of their KEGG reaction, so a group may be only a fragment of its pathway. Arrows are two-way because the pipeline did not curate directions.

reaction | equation | compartment | EC | gene rule | PMID
L-Glutamate:ammonia ligase (ADP-forming) | H(+) + L-glutamine zwitterion + ADP + phosphate <-> NH4(+) + ATP + L-glutamate | intracellular | 6.3.1.2 | BANAU_1706 or BANAU_0226 or BANAU_1437 | -
L-Glutamate:NADP+ oxidoreductase (transaminating) | H(+) + 2-oxoglutarate + L-glutamine zwitterion + NADPH <-> NADP(+) + 2 L-glutamate | intracellular | 1.4.1.13 | BANAU_1986 or BANAU_1987 or BANAU_0590 or BANAU_0885 or BANAU_2203 or BANAU_2263 or BANAU_3681 or BANAU_0997 or BANAU_2966 | -
L-glutamate:NAD+ oxidoreductase (transaminating) | H(+) + NADH(2-) + 2-oxoglutarate + L-glutamine zwitterion <-> NAD(+) + 2 L-glutamate | intracellular | 1.4.1.14 | BANAU_1986 or BANAU_1987 or BANAU_0590 or BANAU_0885 or BANAU_2203 or BANAU_2263 or BANAU_3681 or BANAU_0997 or BANAU_2966 | -
L-glutamate:NAD+ oxidoreductase (deaminating) | H2O + NAD(+) + L-glutamate <-> H(+) + NADH(2-) + NH4(+) + 2-oxoglutarate | intracellular | 1.4.1.2, 1.4.1.3, 1.4.1.4 | BANAU_2263 or BANAU_3681 or BANAU_0590 or BANAU_0885 or BANAU_1986 or BANAU_1987 or BANAU_2203 | -
L-Glutamate:NADP+ oxidoreductase (deaminating) | H2O + NADP(+) + L-glutamate <-> H(+) + NH4(+) + 2-oxoglutarate + NADPH | intracellular | 1.4.1.13, 1.4.1.2, 1.4.1.3, 1.4.1.4 | BANAU_0590 or BANAU_0885 or BANAU_1986 or BANAU_1987 or BANAU_2203 or BANAU_2263 or BANAU_3681 | -
NIRBD-RXN.c | 5 H(+) + 3 NADH(2-) + nitrite <-> NH4(+) + 2 H2O + 3 NAD(+) | intracellular | 1.6.6.-, 1.7.1.4 | BANAU_0292 or BANAU_0293 or BANAU_0295 | -
nitrite:NAD+ oxidoreductase | H(+) + NADH(2-) + nitrate <-> nitrite + H2O + NAD(+) | intracellular | 1.17.3.2, 1.7.1.1, 1.7.1.2 | BANAU_0294 or BANAU_3629 or BANAU_3630 or BANAU_3631 or BANAU_3632 | -
nitrite:acceptor oxidoreductase | nitrite + H2O + an oxidized electron acceptor <-> nitrate + AH2 | intracellular | 1.7.99.4 | BANAU_0294 or BANAU_3629 or BANAU_3630 or BANAU_3631 or BANAU_3632 | -
nitrite:ferredoxin oxidoreductase | nitrite + 2 oxidized ferredoxin + H2O <-> 2 reduced ferredoxin + nitrate | intracellular | 1.7.7.2 | BANAU_0294 or BANAU_3629 or BANAU_3630 or BANAU_3631 or BANAU_3632 | -
reduced ferredoxin:dinitrogen oxidoreductase (ATP-hydrolysing) | 8 H(+) + 8 reduced ferredoxin + 16 H2O + 16 ATP + dinitrogen <-> 2 NH4(+) + 8 oxidized ferredoxin + 16 ADP + 16 phosphate + H2 | intracellular | 1.18.6.1 | BANAU_1328 or BANAU_1330 | -
Ammonia:ferredoxin oxidoreductase | 7 H(+) + nitrite + 6 reduced ferredoxin <-> NH4(+) + 6 oxidized ferredoxin + 2 H2O | intracellular | 1.7.7.1 | BANAU_0292 or BANAU_0293 or BANAU_0295 | -
Nitrite reductase (NAD(P)H) | 5 H(+) + nitrite + 3 NADPH <-> NH4(+) + 2 H2O + 3 NADP(+) | intracellular | 1.7.1.4 | BANAU_0292 or BANAU_0293 or BANAU_0295 | -
nitrite:NADP+ oxidoreductase | H(+) + nitrate + NADPH <-> nitrite + H2O + NADP(+) | intracellular | 1.7.1.1, 1.7.1.2, 1.7.1.3 | BANAU_0294 or BANAU_3629 or BANAU_3630 or BANAU_3631 or BANAU_3632 | -
ethylnitronate:oxygen 2-oxidoreductase (nitrite-forming) | H(+) + nitrite + H2O + flavin mononucleotide + acetaldehyde <-> FMNH2 + nitroethane + dioxygen | intracellular | 1.13.12.16 | BANAU_3022 | -
ammonia:ferricytochrome-c oxidoreductase | 6 H(+) + nitrite + 6 ferrocytochrome c <-> NH4(+) + 2 H2O + 6 ferricytochrome c | intracellular | 1.7.2.2 | BANAU_0292 or BANAU_0293 or BANAU_0295 | -
Reduced flavodoxin:dinitrogen oxidoreductase (ATP-hydrolysing) | H2O + ATP + 6 a reduced flavodoxin + dinitrogen <-> 2 NH4(+) + 6 an oxidized flavodoxin + ADP + phosphate | intracellular | 1.19.6.1 | BANAU_1328 or BANAU_1330 | -
carbonate hydro-lyase (carbon-dioxide-forming) | H(+) + bicarbonate <-> CO(2) + H2O | intracellular | 1.6.5.4, 4.2.1.1 | BANAU_2981 or BANAU_3373 | -